Sterol Biosynthesis in an organism or community that the file does not name
Subsystem of tarmodel_candida (hongzhonglu/AlphaGEM), a genome-scale metabolic model of an organism or community that the file does not name. It holds 7 reactions and 4 genes.
The model file names no subsystems; reactions are grouped by the subsystem or pathway that their identifiers have in BiGG, VMH, KEGG or MetaCyc, so a group may be only a fragment of its pathway.

1. hydroxymethylglutaryl CoA reductase (rhea_15989_c), EC 1.1.1.34
   3-hydroxy-3-methylglutaryl-CoA + 2 H+ + 2 NADPH -> (R)-mevalonate + coenzyme A + 2 NADP(+)  (cytosol)
   Genes: A0A1D8PD39
   Note: alternative MetaNetX ID MNXR100659 (PR #220)

2. mevalonate kinase (atp) (rhea_17065_c), EC 2.7.1.36
   ATP + (R)-mevalonate -> H+ + ADP + (R)-5-phosphomevalonic acid  (cytosol)
   Genes: A0A1D8PEL1

3. phosphomevalonate kinase (rhea_16341_c), EC 2.7.4.2
   ATP + (R)-5-phosphomevalonic acid -> ADP + (R)-5-diphosphomevalonic acid  (cytosol)
   Genes: A0A1D8PLH0

4. mevalonate pyrophoshate decarboxylase (rhea_23732_c), EC 4.1.1.33
   ATP + (R)-5-diphosphomevalonic acid -> isopentenyl diphosphate + carbon dioxide + phosphate + ADP  (cytosol)
   Genes: A0A1D8PC43

5. mevalonate kinase (ctp) (r_0736), EC 2.7.1.36
   (R)-mevalonate + CTP -> H+ + CDP + (R)-5-phosphomevalonic acid  (cytosol)
   Genes: A0A1D8PEL1

6. mevalonate kinase (gtp) (r_0737), EC 2.7.1.36
   (R)-mevalonate + GTP -> H+ + (R)-5-phosphomevalonic acid + GDP  (cytosol)
   Genes: A0A1D8PEL1

7. mevalonate kinase (UTP) (r_0738), EC 2.7.1.36
   (R)-mevalonate + UTP -> H+ + (R)-5-phosphomevalonic acid + UDP  (cytosol)
   Genes: A0A1D8PEL1

Genes: A0A1D8PD39, A0A1D8PEL1, A0A1D8PC43, A0A1D8PLH0